Reactions with no subsystem in an organism or community that the file does not name (part 2 of 3)
Subsystem of GCA_002925905.1 (dienerlab/2026_strain_course), a genome-scale metabolic model of an organism or community that the file does not name. It holds 355 reactions and 474 genes.

110. D-mannose transport in via proton symport (rxn05611_c0)
   H+ [extracellular space] + D-Mannose [extracellular space] <-> H+ [cytosol] + D-Mannose [cytosol]
   Genes: PRDB01000004_1_23 or PRDB01000015_1_100 or PRDB01000015_1_48 or PRDB01000020_1_11

111. mannitol transport via PEP:Pyr PTS (rxn05617_c0)
   Phosphoenolpyruvate [cytosol] + D-Mannitol [extracellular space] -> Pyruvate [cytosol] + D-mannitol-1-phosphate [cytosol]
   Genes: PRDB01000001_1_52

112. Na(+)-transporting ATPase (rxn05622_c0), EC 3.6.3.7, 7.2.2.1, 7.2.2.3
   H2O [cytosol] + ATP [cytosol] + Na+ [cytosol] -> Phosphate [cytosol] + H+ [cytosol] + ADP [cytosol] + Na+ [extracellular space]
   Genes: PRDB01000001_1_1200 or PRDB01000001_1_1201 or PRDB01000001_1_1202 or PRDB01000001_1_1203 or PRDB01000001_1_1204 or PRDB01000001_1_1205 or PRDB01000001_1_241 or PRDB01000001_1_243 or PRDB01000001_1_742 or PRDB01000001_1_990 or PRDB01000001_1_991 or PRDB01000002_1_495 or PRDB01000004_1_274 or PRDB01000004_1_275 or PRDB01000006_1_144 or PRDB01000007_1_163 or PRDB01000008_1_210 or PRDB01000022_1_59

113. propionate transp or t in via proton symp or t (rxn05634_c0), EC 2.A.20.-.-
   H+ [extracellular space] + Propionate [extracellular space] <-> H+ [cytosol] + Propionate [cytosol]

114. Na+/Propionate symporter (periplasm) (rxn09171_c0)
   Na+ [extracellular space] + Propionate [extracellular space] <-> Propionate [cytosol] + Na+ [cytosol]

115. Raffinose transport in via proton symport (rxn05643_c0)
   H+ [extracellular space] + Melitose [extracellular space] <-> H+ [cytosol] + Melitose [cytosol]
   Genes: PRDB01000001_1_307 or PRDB01000001_1_702 or PRDB01000006_1_192 or PRDB01000013_1_112 or PRDB01000015_1_102 or PRDB01000031_1_81

116. riboflavin transport in via proton symport (rxn05645_c0)
   H+ [extracellular space] + Riboflavin [extracellular space] -> H+ [cytosol] + Riboflavin [cytosol]
   Genes: PRDB01000005_1_78

117. L-rhamnose transport via proton symport (rxn05646_c0)
   H+ [extracellular space] + L-Rhamnose [extracellular space] <-> H+ [cytosol] + L-Rhamnose [cytosol]
   Genes: PRDB01000001_1_336

118. salicin transport via PEP:Pyr PTS (rxn05647_c0)
   Phosphoenolpyruvate [cytosol] + Salicin [extracellular space] -> Pyruvate [cytosol] + Salicin-6P [cytosol]
   Genes: PRDB01000005_1_13 or PRDB01000009_1_212 or PRDB01000010_1_219

119. D-sorbitol transport in via proton symport (rxn05648_c0)
   H+ [extracellular space] + Sorbitol [extracellular space] <-> H+ [cytosol] + Sorbitol [cytosol]
   Genes: PRDB01000001_1_768 or PRDB01000004_1_23 or PRDB01000015_1_100

120. D-serine transport via proton symport (rxn05649_c0), EC 2.A.3.1.-
   H+ [extracellular space] + D-Serine [extracellular space] <-> H+ [cytosol] + D-Serine [cytosol]
   Genes: PRDB01000001_1_1076 or PRDB01000001_1_1297 or PRDB01000001_1_410 or PRDB01000001_1_690 or PRDB01000007_1_88 or PRDB01000008_1_236 or PRDB01000010_1_37 or PRDB01000013_1_33

121. sucrose transport via PEP:Pyr PTS (rxn05655_c0)
   Phosphoenolpyruvate [cytosol] + Sucrose [extracellular space] -> Pyruvate [cytosol] + 6-Phosphosucrose [cytosol]
   Genes: PRDB01000001_1_740 or PRDB01000006_1_26 or PRDB01000009_1_212 or PRDB01000010_1_219 or PRDB01000010_1_226

122. L-tryptophan transport in via proton symport (rxn05663_c0), EC 2.A.3.1.-
   H+ [extracellular space] + L-Tryptophan [extracellular space] <-> H+ [cytosol] + L-Tryptophan [cytosol]
   Genes: PRDB01000001_1_1076 or PRDB01000001_1_1297 or PRDB01000001_1_410 or PRDB01000001_1_690 or PRDB01000001_1_817 or PRDB01000002_1_450 or PRDB01000004_1_211 or PRDB01000007_1_127 or PRDB01000007_1_88 or PRDB01000008_1_236 or PRDB01000009_1_188 or PRDB01000010_1_37 or PRDB01000013_1_33

123. D-galacturonate transport via proton symport, reversible (rxn05673_c0), EC 2.A.1.14.-
   H+ [extracellular space] + D-Galacturonate [extracellular space] <-> H+ [cytosol] + D-Galacturonate [cytosol]
   Genes: PRDB01000004_1_162 or PRDB01000013_1_96

124. Xanthosine transport via proton symport (rxn05680_c0)
   H+ [extracellular space] + Xanthosine [extracellular space] <-> H+ [cytosol] + Xanthosine [cytosol]
   Genes: PRDB01000004_1_46 or PRDB01000009_1_9

125. 2-dehydro-3-deoxy-D-gluconate transport via proton symport, reversible (rxn05681_c0)
   H+ [extracellular space] + 2-keto-3-deoxygluconate [extracellular space] <-> H+ [cytosol] + 2-keto-3-deoxygluconate [cytosol]
   Genes: PRDB01000001_1_1086

126. allantoin transport in via proton symport (rxn05682_c0)
   H+ [extracellular space] + Allantoin [extracellular space] <-> H+ [cytosol] + Allantoin [cytosol]
   Genes: PRDB01000011_1_224

127. Adonitol transport in via proton symport (rxn05685_c0)
   H+ [extracellular space] + Ribitol [extracellular space] <-> H+ [cytosol] + Ribitol [cytosol]
   Genes: PRDB01000002_1_666

128. L-fucose transport via proton symport (rxn05691_c0)
   H+ [extracellular space] + L-Fucose [extracellular space] <-> H+ [cytosol] + L-Fucose [cytosol]
   Genes: PRDB01000015_1_48 or PRDB01000020_1_11

129. L-alanine transport via ABC system (periplasm) (rxn08097_c0), EC 3.6.3.22
   H2O [cytosol] + ATP [cytosol] + L-Alanine [extracellular space] -> Phosphate [cytosol] + H+ [cytosol] + ADP [cytosol] + L-Alanine [cytosol]
   Genes: PRDB01000001_1_1289 or PRDB01000001_1_1290 or PRDB01000001_1_1292 or PRDB01000002_1_129 or PRDB01000002_1_45 or PRDB01000002_1_458 or PRDB01000002_1_486 or PRDB01000004_1_446 or PRDB01000004_1_447 or PRDB01000004_1_449 or PRDB01000004_1_452 or PRDB01000005_1_90 or PRDB01000007_1_96 or PRDB01000008_1_191 or PRDB01000008_1_89 or PRDB01000009_1_63 or PRDB01000010_1_214 or PRDB01000010_1_215 or PRDB01000011_1_211 or PRDB01000013_1_77 or PRDB01000017_1_15 or PRDB01000022_1_8

130. Chloride/proton antiport (rxn08233_c0)
   H+ [cytosol] + 2 Cl- [extracellular space] <-> 2 Cl- [cytosol] + H+ [extracellular space]
   Genes: PRDB01000009_1_20

131. Cyanate transport via proton symport (periplasm) (rxn08278_c0)
   H+ [extracellular space] + Cyanate [extracellular space] <-> H+ [cytosol] + Cyanate [cytosol]
   Genes: PRDB01000009_1_25

132. D-lactate transport via proton symport (periplasm) (rxn08350_c0)
   H+ [extracellular space] + D-Lactate [extracellular space] <-> H+ [cytosol] + D-Lactate [cytosol]
   Genes: PRDB01000001_1_57

133. transport of d-lactate [extraorganism-cytosol](secondary symport) (rxn12366_c0)
   H+ [extracellular space] + D-Lactate [periplasm] <-> H+ [cytosol] + D-Lactate [cytosol]
   Genes: PRDB01000001_1_57

134. Fructose transport via PEP:Pyr PTS (f6p generating) (periplasm) (rxn08535_c0)
   Phosphoenolpyruvate [cytosol] + D-Fructose [extracellular space] -> Pyruvate [cytosol] + D-fructose-6-phosphate [cytosol]
   Genes: PRDB01000001_1_508 or PRDB01000002_1_354 or PRDB01000002_1_355 or PRDB01000002_1_356 or PRDB01000009_1_178 or PRDB01000009_1_180 or PRDB01000009_1_212 or PRDB01000010_1_219 or PRDB01000011_1_195 or PRDB01000011_1_196 or PRDB01000014_1_180 or PRDB01000015_1_128

135. hydrogen peroxide transport via diffusion (external) (rxn08685_c0)
   H2O2 [cytosol] <-> H2O2 [extracellular space]
   Genes: PRDB01000001_1_1261 or PRDB01000002_1_294 or PRDB01000002_1_475 or PRDB01000002_1_67 or PRDB01000006_1_276 or PRDB01000009_1_146 or PRDB01000017_1_80

136. Mercury (Hg+2) ABC transporter (periplasm) (rxn08715_c0)
   H2O [cytosol] + ATP [cytosol] + Hg2+ [cytosol] -> Phosphate [cytosol] + H+ [cytosol] + ADP [cytosol] + Hg2+ [extracellular space]
   Genes: PRDB01000004_1_465 or PRDB01000010_1_166

137. mercury (Hg+2) transport out via proton antiport (periplasm) (rxn08716_c0)
   Hg2+ [cytosol] + H+ [extracellular space] <-> H+ [cytosol] + Hg2+ [extracellular space]
   Genes: PRDB01000001_1_342

138. L-idonate transport via proton symport, reversible (periplasm) (rxn08742_c0), EC 3.6.3.-
   H+ [extracellular space] + L-Idonate [extracellular space] <-> H+ [cytosol] + L-Idonate [cytosol]
   Genes: PRDB01000001_1_189 or PRDB01000004_1_428 or PRDB01000025_1_34

139. L-Idonate:NAD oxidoreductase (rxn03953_c0), EC 1.1.1.264
   NAD + L-Idonate <-> H+ + NADH + 5-Dehydrogluconate  (cytosol)

140. K(+)-importing ATPase (rxn08762_c0), EC 3.6.3.10, 3.6.3.12, 7.2.2.d
   H2O [cytosol] + ATP [cytosol] + K+ [extracellular space] -> Phosphate [cytosol] + H+ [cytosol] + ADP [cytosol] + K+ [cytosol]
   Genes: PRDB01000001_1_742 or PRDB01000002_1_495 or PRDB01000005_1_4 or PRDB01000005_1_5 or PRDB01000005_1_6 or PRDB01000005_1_7 or PRDB01000005_1_9 or PRDB01000007_1_163 or PRDB01000008_1_210 or PRDB01000008_1_45 or PRDB01000008_1_46 or PRDB01000008_1_47

141. maltotetraose transport via ABC system (periplasm) (rxn08877_c0), EC 3.6.3.18, 7.5.2.1
   H2O [cytosol] + ATP [cytosol] + Maltotetraose [extracellular space] -> Phosphate [cytosol] + H+ [cytosol] + ADP [cytosol] + Maltotetraose [cytosol]
   Genes: PRDB01000001_1_1299 or PRDB01000001_1_530 or PRDB01000001_1_531 or PRDB01000001_1_532 or PRDB01000001_1_770 or PRDB01000001_1_784 or PRDB01000001_1_789 or PRDB01000002_1_342 or PRDB01000004_1_438 or PRDB01000007_1_65 or PRDB01000010_1_123 or PRDB01000010_1_124 or PRDB01000010_1_125 or PRDB01000011_1_78 or PRDB01000014_1_172 or PRDB01000015_1_107 or PRDB01000017_1_4

142. Mg2+-importing ATPase (rxn08924_c0), EC 3.6.3.2, 7.2.2.m
   H2O [cytosol] + ATP [cytosol] + Mg [extracellular space] -> Phosphate [cytosol] + H+ [cytosol] + ADP [cytosol] + Mg [cytosol]
   Genes: PRDB01000001_1_742 or PRDB01000002_1_495 or PRDB01000007_1_163 or PRDB01000008_1_210

143. D-sorbitol transport via PEP:Pyr PTS (periplasm) (rxn09242_c0)
   Phosphoenolpyruvate [cytosol] + Sorbitol [extracellular space] -> Pyruvate [cytosol] + Sorbitol 6-phosphate [cytosol]
   Genes: PRDB01000005_1_26 or PRDB01000005_1_27

144. sucrose transport in via proton symport (rxn09658_c0)
   H+ [extracellular space] + Sucrose [extracellular space] <-> H+ [cytosol] + Sucrose [cytosol]
   Genes: PRDB01000001_1_307 or PRDB01000001_1_702 or PRDB01000006_1_192 or PRDB01000013_1_112 or PRDB01000015_1_102 or PRDB01000031_1_81

145. maltose transport in via proton symport (rxn09673_c0)
   Maltose [extracellular space] + H+ [extracellular space] <-> H+ [cytosol] + Maltose [cytosol]
   Genes: PRDB01000001_1_1030 or PRDB01000001_1_1299 or PRDB01000001_1_167 or PRDB01000001_1_307 or PRDB01000001_1_529 or PRDB01000001_1_530 or PRDB01000001_1_531 or PRDB01000001_1_532 or PRDB01000001_1_702 or PRDB01000001_1_770 or PRDB01000001_1_789 or PRDB01000002_1_342 or PRDB01000003_1_26 or PRDB01000004_1_438 or PRDB01000006_1_192 or PRDB01000007_1_135 or PRDB01000007_1_65 or PRDB01000009_1_166 or PRDB01000009_1_177 or PRDB01000010_1_123 or PRDB01000011_1_78 or PRDB01000013_1_106 or PRDB01000013_1_112 or PRDB01000015_1_102 or PRDB01000015_1_107 or PRDB01000017_1_4 or PRDB01000031_1_81

146. D-fructose transport in via proton symport (rxn09681_c0)
   H+ [extracellular space] + D-Fructose [extracellular space] <-> H+ [cytosol] + D-Fructose [cytosol]

147. S-adenosylmethionine permease SAM3 (rxn09696_c0)
   H+ [extracellular space] + S-Adenosyl-L-methionine [extracellular space] <-> H+ [cytosol] + S-Adenosyl-L-methionine [cytosol]
   Genes: PRDB01000009_1_188

148. S-Adenosyl-L-methionine:catechol O-methyltransferase (rxn03339_c0), EC 2.1.1.6
   S-Adenosyl-L-methionine + Dihydroxymandelic acid <-> H+ + S-Adenosyl-homocysteine + Vanillylmandelic acid  (cytosol)

149. Lead (Pb+2) ABC transporter (rxn10344_c0)
   H2O [cytosol] + ATP [cytosol] + Pb [cytosol] -> Phosphate [cytosol] + H+ [cytosol] + ADP [cytosol] + Pb [extracellular space]
   Genes: PRDB01000004_1_465 or PRDB01000010_1_166 or PRDB01000031_1_36

150. H+/K+ gastric/non-gastric P-ATPase and ABC ATPase (rxn10558_c0)
   H2O [cytosol] + ATP [cytosol] + K+ [extracellular space] -> Phosphate [cytosol] + ADP [cytosol] + H+ [extracellular space] + K+ [cytosol]
   Genes: PRDB01000001_1_742 or PRDB01000002_1_495 or PRDB01000005_1_4 or PRDB01000005_1_5 or PRDB01000005_1_6 or PRDB01000005_1_7 or PRDB01000005_1_9 or PRDB01000007_1_163 or PRDB01000008_1_210 or PRDB01000008_1_45 or PRDB01000008_1_46 or PRDB01000008_1_47

151. ydroxyphenylacetate transport in via proton symporter (rxn10559_c0)
   H+ [extracellular space] + 4-Hydroxyphenylacetate [extracellular space] <-> H+ [cytosol] + 4-Hydroxyphenylacetate [cytosol]
   Genes: PRDB01000001_1_577

152. Na+/K+-exchanging ATPase (rxn10578_c0)
   H2O [cytosol] + ATP [cytosol] + Na+ [cytosol] + K+ [extracellular space] -> Phosphate [cytosol] + H+ [cytosol] + ADP [cytosol] + Na+ [extracellular space] + K+ [cytosol]
   Genes: PRDB01000001_1_742 or PRDB01000002_1_495 or PRDB01000005_1_4 or PRDB01000005_1_5 or PRDB01000005_1_6 or PRDB01000005_1_7 or PRDB01000005_1_9 or PRDB01000007_1_163 or PRDB01000008_1_210 or PRDB01000008_1_45 or PRDB01000008_1_46 or PRDB01000008_1_47

153. potassium sodium antiporter (rxn10820_c0)
   Na+ [extracellular space] + K+ [cytosol] <-> Na+ [cytosol] + K+ [extracellular space]
   Genes: PRDB01000001_1_1003 or PRDB01000001_1_1004 or PRDB01000001_1_256 or PRDB01000001_1_458 or PRDB01000001_1_806 or PRDB01000001_1_971 or PRDB01000002_1_250 or PRDB01000002_1_321 or PRDB01000002_1_326 or PRDB01000002_1_533 or PRDB01000004_1_327 or PRDB01000004_1_374 or PRDB01000006_1_173 or PRDB01000008_1_179 or PRDB01000013_1_3 or PRDB01000032_1_148

154. L-arabinose transport via ABC system (rxn10822_c0)
   H2O [cytosol] + ATP [cytosol] + D-Arabinose [extracellular space] -> Phosphate [cytosol] + H+ [cytosol] + ADP [cytosol] + D-Arabinose [cytosol]
   Genes: PRDB01000001_1_1299 or PRDB01000001_1_258 or PRDB01000001_1_27 or PRDB01000001_1_28 or PRDB01000001_1_329 or PRDB01000001_1_709 or PRDB01000001_1_710 or PRDB01000001_1_711 or PRDB01000001_1_712 or PRDB01000001_1_789 or PRDB01000002_1_342 or PRDB01000002_1_439 or PRDB01000002_1_440 or PRDB01000002_1_441 or PRDB01000004_1_144 or PRDB01000004_1_438 or PRDB01000006_1_288 or PRDB01000008_1_127 or PRDB01000008_1_147 or PRDB01000008_1_174 or PRDB01000008_1_54 or PRDB01000009_1_198 or PRDB01000017_1_4

155. D-Arabinose transport via proton symport (rxn12574_c0)
   H+ [extracellular space] + D-Arabinose [extracellular space] <-> H+ [cytosol] + D-Arabinose [cytosol]
   Genes: PRDB01000001_1_1030 or PRDB01000001_1_263 or PRDB01000001_1_604 or PRDB01000001_1_768 or PRDB01000002_1_150 or PRDB01000002_1_288 or PRDB01000002_1_290 or PRDB01000002_1_446 or PRDB01000002_1_541 or PRDB01000002_1_652 or PRDB01000004_1_23 or PRDB01000004_1_469 or PRDB01000006_1_212 or PRDB01000006_1_218 or PRDB01000006_1_242 or PRDB01000006_1_44 or PRDB01000007_1_132 or PRDB01000008_1_159 or PRDB01000008_1_69 or PRDB01000009_1_177 or PRDB01000009_1_205 or PRDB01000009_1_47 or PRDB01000014_1_41 or PRDB01000015_1_100 or PRDB01000025_1_59 or PRDB01000026_1_46

156. CoA transporter (rxn10832_c0)
   CoA [extracellular space] <-> CoA [cytosol]

157. ATP phosphohydrolase (polar-amino-acid-importing) (rxn10862_c0), EC 3.6.3.21
   H2O [cytosol] + ATP [cytosol] + Glycine [extracellular space] -> Phosphate [cytosol] + H+ [cytosol] + ADP [cytosol] + Glycine [cytosol]
   Genes: PRDB01000001_1_1250 or PRDB01000002_1_301 or PRDB01000005_1_53 or PRDB01000009_1_224

158. ATP phosphohydrolase (polar-amino-acid-importing) (rxn10883_c0), EC 3.6.3.21
   H2O [cytosol] + ATP [cytosol] + L-Serine [extracellular space] -> Phosphate [cytosol] + H+ [cytosol] + ADP [cytosol] + L-Serine [cytosol]
   Genes: PRDB01000001_1_1289 or PRDB01000001_1_1290 or PRDB01000001_1_1292 or PRDB01000002_1_129 or PRDB01000002_1_45 or PRDB01000002_1_458 or PRDB01000002_1_486 or PRDB01000004_1_446 or PRDB01000004_1_447 or PRDB01000004_1_449 or PRDB01000004_1_452 or PRDB01000005_1_90 or PRDB01000006_1_257 or PRDB01000007_1_96 or PRDB01000008_1_191 or PRDB01000008_1_89 or PRDB01000009_1_63 or PRDB01000010_1_214 or PRDB01000010_1_215 or PRDB01000011_1_211 or PRDB01000013_1_77 or PRDB01000022_1_8 or PRDB01000026_1_17

159. rxn11140 (rxn11140_c0)
   H2O [cytosol] + ATP [cytosol] + Maltodextrin [extracellular space] -> Phosphate [cytosol] + H+ [cytosol] + ADP [cytosol] + Maltodextrin [cytosol]
   Genes: PRDB01000001_1_1299 or PRDB01000001_1_532 or PRDB01000001_1_770 or PRDB01000001_1_789 or PRDB01000002_1_342 or PRDB01000004_1_438 or PRDB01000010_1_123 or PRDB01000011_1_78 or PRDB01000015_1_107 or PRDB01000017_1_4

160. rxn11334 (rxn11334_c0)
   H+ [extracellular space] + Nicotinamide [extracellular space] <-> H+ [cytosol] + Nicotinamide [cytosol]
   Genes: PRDB01000001_1_938 or PRDB01000006_1_106 or PRDB01000006_1_107

161. transport of lactate [extraorganism-cytosol](secondary symport) (rxn12365_c0)
   H+ [extracellular space] + L-Lactate [periplasm] <-> H+ [cytosol] + L-Lactate [cytosol]
   Genes: PRDB01000001_1_57

162. L-lactate reversible transport via proton symport (rxn05602_c0)
   H+ [extracellular space] + L-Lactate [extracellular space] <-> H+ [cytosol] + L-Lactate [cytosol]
   Genes: PRDB01000001_1_57

163. L-lactate transport out via proton antiport (rxn10818_c0)
   L-Lactate [cytosol] + H+ [extracellular space] -> H+ [cytosol] + L-Lactate [extracellular space]
   Genes: PRDB01000001_1_57

164. transport of fumarate [extraorganism-cytosol](secondary symport) (rxn12423_c0)
   H+ [extracellular space] + Fumarate [periplasm] <-> H+ [cytosol] + Fumarate [cytosol]
   Genes: PRDB01000001_1_1242 or PRDB01000001_1_472 or PRDB01000001_1_580 or PRDB01000001_1_618 or PRDB01000001_1_909 or PRDB01000001_1_910 or PRDB01000002_1_260 or PRDB01000002_1_634 or PRDB01000004_1_39 or PRDB01000006_1_156 or PRDB01000008_1_18 or PRDB01000023_1_1

165. Transport of dicarboxylates, extracellular (rxn05561_c0), EC 2.A.56.-.-
   2 H+ [extracellular space] + Fumarate [extracellular space] <-> 2 H+ [cytosol] + Fumarate [cytosol]
   Genes: PRDB01000001_1_1242 or PRDB01000001_1_472 or PRDB01000001_1_580 or PRDB01000001_1_618 or PRDB01000001_1_909 or PRDB01000001_1_910 or PRDB01000002_1_260 or PRDB01000002_1_634 or PRDB01000004_1_39 or PRDB01000006_1_156 or PRDB01000008_1_18 or PRDB01000023_1_1

166. FUMt3 (rxn10901_c0)
   Fumarate [cytosol] + H+ [extracellular space] -> H+ [cytosol] + Fumarate [extracellular space]
   Genes: PRDB01000001_1_1242 or PRDB01000001_1_472 or PRDB01000001_1_580 or PRDB01000001_1_618 or PRDB01000001_1_909 or PRDB01000001_1_910 or PRDB01000002_1_260 or PRDB01000002_1_634 or PRDB01000004_1_39 or PRDB01000006_1_156 or PRDB01000008_1_18 or PRDB01000023_1_1

167. transport of no3- [extraorganism-cytosol](secondary symport) (rxn12431_c0)
   H+ [extracellular space] + Nitrate [periplasm] <-> H+ [cytosol] + Nitrate [cytosol]
   Genes: PRDB01000001_1_1137 or PRDB01000002_1_236 or PRDB01000007_1_116

168. nitrate transport in via proton symport (rxn05627_c0)
   Nitrate [extracellular space] + H+ [extracellular space] <-> H+ [cytosol] + Nitrate [cytosol]
   Genes: PRDB01000001_1_1137 or PRDB01000002_1_236 or PRDB01000007_1_116

169. NO3t3 (rxn10977_c0)
   Nitrate [cytosol] + H+ [extracellular space] -> H+ [cytosol] + Nitrate [extracellular space]
   Genes: PRDB01000001_1_1137 or PRDB01000002_1_236 or PRDB01000007_1_116

170. nitrate-transporting ATPase (rxn05171_c0), EC 3.6.3.26, 7.3.2.e
   H2O [cytosol] + ATP [cytosol] + Nitrate [extracellular space] -> Phosphate [cytosol] + H+ [cytosol] + ADP [cytosol] + Nitrate [cytosol]
   Genes: PRDB01000002_1_126 or PRDB01000002_1_240 or PRDB01000002_1_242 or PRDB01000002_1_244 or PRDB01000018_1_34 or PRDB01000032_1_152 or PRDB01000032_1_2

171. transport of p-hydroxybenzoate [extraorganism-cytosol](secondary symport) (rxn12433_c0)
   H+ [extracellular space] + 4-Hydroxybenzoate [periplasm] <-> H+ [cytosol] + 4-Hydroxybenzoate [cytosol]
   Genes: PRDB01000001_1_14 or PRDB01000004_1_287 or PRDB01000009_1_205

172. 4-Hydroxybenzoate transport via proton symport (rxn12549_c0)
   H+ [extracellular space] + 4-Hydroxybenzoate [extracellular space] <-> H+ [cytosol] + 4-Hydroxybenzoate [cytosol]
   Genes: PRDB01000001_1_14 or PRDB01000004_1_287 or PRDB01000009_1_205

173. transport of benzoate [periplasm-cytosol](secondary symport) irreversible (rxn12435_c0)
   H+ [extracellular space] + Benzoate [extracellular space] <-> H+ [cytosol] + Benzoate [cytosol]
   Genes: PRDB01000001_1_14 or PRDB01000001_1_580 or PRDB01000002_1_634 or PRDB01000007_1_56 or PRDB01000008_1_18 or PRDB01000023_1_1

174. transport of l-tyrosine [extraorganism-cytosol](secondary symport) (rxn12459_c0)
   H+ [extracellular space] + L-Tyrosine [periplasm] <-> H+ [cytosol] + L-Tyrosine [cytosol]
   Genes: PRDB01000001_1_1076 or PRDB01000001_1_1297 or PRDB01000001_1_410 or PRDB01000001_1_690 or PRDB01000001_1_817 or PRDB01000002_1_450 or PRDB01000004_1_211 or PRDB01000007_1_127 or PRDB01000007_1_88 or PRDB01000008_1_236 or PRDB01000009_1_188 or PRDB01000010_1_37 or PRDB01000013_1_33

175. TYRt6 (rxn05301_c0), EC 2.A.3.1.-
   H+ [extracellular space] + L-Tyrosine [extracellular space] <-> H+ [cytosol] + L-Tyrosine [cytosol]
   Genes: PRDB01000001_1_1076 or PRDB01000001_1_1297 or PRDB01000001_1_410 or PRDB01000001_1_690 or PRDB01000001_1_817 or PRDB01000002_1_450 or PRDB01000004_1_211 or PRDB01000007_1_127 or PRDB01000007_1_88 or PRDB01000008_1_236 or PRDB01000009_1_188 or PRDB01000010_1_37 or PRDB01000013_1_33

176. L-tyrosine transport in via proton antiport (vacuolar) (rxn13411_c0)
   L-Tyrosine [cytosol] + H+ [extracellular space] -> H+ [cytosol] + L-Tyrosine [extracellular space]
   Genes: PRDB01000001_1_1076 or PRDB01000001_1_1297 or PRDB01000001_1_410 or PRDB01000001_1_690 or PRDB01000001_1_817 or PRDB01000002_1_450 or PRDB01000004_1_211 or PRDB01000007_1_127 or PRDB01000007_1_88 or PRDB01000008_1_236 or PRDB01000009_1_188 or PRDB01000010_1_37 or PRDB01000013_1_33

177. transport of fe+2 [extraorganism-cytosol](secondary symport) (rxn12504_c0)
   H+ [extracellular space] + Fe2+ [periplasm] -> H+ [cytosol] + Fe2+ [cytosol]
   Genes: PRDB01000001_1_342 or PRDB01000004_1_91 or PRDB01000011_1_164 or PRDB01000011_1_165

178. Transport of Fe2+ (rxn08473_c0)
   H+ [extracellular space] + Fe2+ [extracellular space] <-> H+ [cytosol] + Fe2+ [cytosol]
   Genes: PRDB01000001_1_342 or PRDB01000004_1_91 or PRDB01000011_1_164 or PRDB01000011_1_165

179. iron (Fe+2) transport out via proton antiport (periplasm) (rxn08474_c0)
   Fe2+ [cytosol] + H+ [extracellular space] -> H+ [cytosol] + Fe2+ [extracellular space]
   Genes: PRDB01000001_1_342 or PRDB01000004_1_91 or PRDB01000011_1_164 or PRDB01000011_1_165

180. iron (II) transport via ABC system (rxn05555_c0)
   H2O [cytosol] + ATP [cytosol] + Fe2+ [extracellular space] -> Phosphate [cytosol] + H+ [cytosol] + Fe2+ [cytosol] + ADP [cytosol]
   Genes: PRDB01000001_1_1133 or PRDB01000001_1_532 or PRDB01000001_1_645 or PRDB01000002_1_136 or PRDB01000002_1_342 or PRDB01000003_1_26 or PRDB01000004_1_465 or PRDB01000005_1_7 or PRDB01000006_1_76 or PRDB01000008_1_162 or PRDB01000008_1_29 or PRDB01000009_1_92 or PRDB01000009_1_93 or PRDB01000010_1_166 or PRDB01000010_1_170 or PRDB01000010_1_171 or PRDB01000011_1_50 or PRDB01000011_1_51 or PRDB01000011_1_52 or PRDB01000011_1_53 or PRDB01000027_1_21 or PRDB01000027_1_22 or PRDB01000027_1_23 or PRDB01000031_1_36

181. Glycerol transport via proton symport (rxn12529_c0)
   H+ [extracellular space] + Glycerol [extracellular space] -> H+ [cytosol] + Glycerol [cytosol]
   Genes: PRDB01000001_1_1302 or PRDB01000001_1_177 or PRDB01000006_1_377 or PRDB01000009_1_134

182. stearoyl-cardiolipin synthase (rxn10336_c0)
   2 Phosphatidylglycerol dioctadecanoyl <-> Glycerol + Stearoylcardiolipin (B. subtilis)  (cytosol)

183. isoheptadecanoyl-cardiolipin synthase (rxn10337_c0)
   2 Diisoheptadecanoylphosphatidylglycerol <-> Glycerol + Isoheptadecanoylcardiolipin (B. subtilis)  (cytosol)

184. anteisoheptadecanoyl-cardiolipin synthase (rxn10338_c0)
   2 Dianteisoheptadecanoylphosphatidylglycerol <-> Glycerol + Anteisoheptadecanoylcardiolipin (B. subtilis)  (cytosol)

185. Xylitol transport via proton symport (rxn12532_c0)
   H+ [extracellular space] + Xylitol [extracellular space] <-> H+ [cytosol] + Xylitol [cytosol]
   Genes: PRDB01000001_1_768 or PRDB01000004_1_23 or PRDB01000015_1_100

186. Itaconate transport via proton symport (rxn12562_c0)
   2 H+ [extracellular space] + Itaconate [extracellular space] <-> 2 H+ [cytosol] + Itaconate [cytosol]
   Genes: PRDB01000001_1_580 or PRDB01000002_1_634 or PRDB01000004_1_39 or PRDB01000008_1_18 or PRDB01000023_1_1

187. Mannitol transport via proton symport (rxn12587_c0)
   H+ [extracellular space] + D-Mannitol [extracellular space] <-> H+ [cytosol] + D-Mannitol [cytosol]
   Genes: PRDB01000001_1_768 or PRDB01000004_1_23 or PRDB01000015_1_100

188. Agmatine transport via proton antiport (rxn12597_c0)
   Agmatine [cytosol] + 2 H+ [extracellular space] -> 2 H+ [cytosol] + Agmatine [extracellular space]
   Genes: PRDB01000010_1_199

189. Cellobiose transport via proton symport (rxn12598_c0)
   H+ [extracellular space] + CELB [extracellular space] <-> H+ [cytosol] + CELB [cytosol]
   Genes: PRDB01000001_1_1030 or PRDB01000001_1_1075 or PRDB01000001_1_130 or PRDB01000001_1_321 or PRDB01000001_1_45 or PRDB01000002_1_317 or PRDB01000004_1_149 or PRDB01000007_1_104 or PRDB01000009_1_177 or PRDB01000021_1_53

190. NADP transporter (rxn13360_c0)
   NADP [cytosol] <-> NADP [extracellular space]
   Genes: PRDB01000006_1_106 or PRDB01000006_1_107

191. NADH-Ubiquinone Oxidoreductase (Na+ translocating) (rxn13753_c0)
   H+ [cytosol] + NADH [cytosol] + 2 Na+ [cytosol] + Ubiquinone-8 [cytosol] -> NAD [cytosol] + 2 Na+ [extracellular space] + Ubiquinol-8 [cytosol]
   Genes: PRDB01000001_1_115 or PRDB01000001_1_458 or PRDB01000001_1_516 or PRDB01000001_1_604 or PRDB01000001_1_806 or PRDB01000001_1_971 or PRDB01000001_1_983 or PRDB01000001_1_993 or PRDB01000002_1_250 or PRDB01000002_1_326 or PRDB01000002_1_533 or PRDB01000004_1_244 or PRDB01000004_1_39 or PRDB01000004_1_453 or PRDB01000006_1_127 or PRDB01000006_1_41 or PRDB01000008_1_179 or PRDB01000008_1_69 or PRDB01000010_1_36 or PRDB01000011_1_169 or PRDB01000023_1_1 or PRDB01000025_1_59 or PRDB01000027_1_7 or PRDB01000032_1_148

192. 4-Aminobutyrate transport via ABC system (rxn13794_c0)
   H2O [cytosol] + ATP [cytosol] + GABA [extracellular space] -> Phosphate [cytosol] + H+ [cytosol] + ADP [cytosol] + GABA [cytosol]
   Genes: PRDB01000001_1_1299 or PRDB01000001_1_167 or PRDB01000001_1_532 or PRDB01000001_1_770 or PRDB01000002_1_342 or PRDB01000003_1_26 or PRDB01000004_1_438 or PRDB01000004_1_450 or PRDB01000004_1_452 or PRDB01000007_1_65 or PRDB01000010_1_123 or PRDB01000011_1_78 or PRDB01000017_1_4

193. D-mannose transport via ABC system (rxn13849_c0)
   H2O [cytosol] + ATP [cytosol] + D-Mannose [extracellular space] -> Phosphate [cytosol] + H+ [cytosol] + ADP [cytosol] + D-Mannose [cytosol]
   Genes: PRDB01000001_1_1299 or PRDB01000001_1_532 or PRDB01000002_1_217 or PRDB01000002_1_218 or PRDB01000002_1_220 or PRDB01000002_1_636 or PRDB01000002_1_637 or PRDB01000002_1_660 or PRDB01000006_1_6 or PRDB01000006_1_7 or PRDB01000007_1_135 or PRDB01000008_1_201 or PRDB01000008_1_202 or PRDB01000009_1_166 or PRDB01000010_1_123 or PRDB01000013_1_106 or PRDB01000013_1_109 or PRDB01000017_1_4 or PRDB01000021_1_29 or PRDB01000023_1_24

194. D-mannitol transport via ABC system (rxn13853_c0)
   H2O [cytosol] + ATP [cytosol] + D-Mannitol [extracellular space] -> Phosphate [cytosol] + H+ [cytosol] + ADP [cytosol] + D-Mannitol [cytosol]
   Genes: PRDB01000001_1_1299 or PRDB01000001_1_532 or PRDB01000001_1_770 or PRDB01000001_1_789 or PRDB01000002_1_342 or PRDB01000003_1_26 or PRDB01000004_1_438 or PRDB01000007_1_65 or PRDB01000010_1_123 or PRDB01000011_1_78 or PRDB01000015_1_107 or PRDB01000017_1_4

195. Deoxycholate transporter (rxn43262_c0)
   H+ [cytosol] + Deoxycholate [cytosol] <-> H+ [extracellular space] + Deoxycholate [extracellular space]
   Genes: PRDB01000001_1_150 or PRDB01000002_1_28 or PRDB01000002_1_446 or PRDB01000002_1_650 or PRDB01000002_1_651 or PRDB01000005_1_46 or PRDB01000005_1_47 or PRDB01000006_1_41 or PRDB01000008_1_208 or PRDB01000010_1_140 or PRDB01000014_1_140 or PRDB01000022_1_64

196. N acetylgalactosamine via PTS (rxn90046_c0)
   H+ [cytosol] + Phosphoenolpyruvate [cytosol] + N-Acetyl-D-chondrosamine [extracellular space] -> Pyruvate [cytosol] + N-Acetyl-D-galactosamine 6-phosphate [cytosol]
   Genes: PRDB01000004_1_189

197. DHPS transporter (rxn90102_c0)
   H+ [extracellular space] + (S)-2,3-Dihydroxypropane-1-sulfonate-e0 [extracellular space] <-> H+ [cytosol] + (S)-2,3-Dihydroxypropane-1-sulfonate-c0 [cytosol]
   Genes: PRDB01000007_1_104 or PRDB01000021_1_53

198. H2Ot5 (rxn05319_c0)
   H2O [extracellular space] <-> H2O [cytosol]

199. CO2 transporter via diffusion (rxn05467_c0)
   CO2 [extracellular space] <-> CO2 [cytosol]

200. O2 transport via diffusion (rxn05468_c0)
   O2 [extracellular space] <-> O2 [cytosol]

201. 5-Methylthio-D-ribose transport in/out via proton symport (rxn05481_c0)
   H+ [extracellular space] + 5-Methylthio-D-ribose [extracellular space] <-> H+ [cytosol] + 5-Methylthio-D-ribose [cytosol]

202. (R)-Propane-1,2-diol transport via diffusion (extracellular to periplasm) (rxn07919_c0)
   (R)-1,2-Propanediol [cytosol] <-> (R)-1,2-Propanediol [extracellular space]

203. (S)-Propane-1,2-diol transport via diffusion (extracellular to periplasm) (rxn07921_c0)
   1,2-Propanediol [cytosol] <-> 1,2-Propanediol [extracellular space]

204. acetaldehyde transport via diffusion (extracellular to periplasm) (rxn08032_c0)
   Acetaldehyde [cytosol] <-> Acetaldehyde [extracellular space]

205. Cyanide transport via diffusion (extracellular to periplasm) (rxn08276_c0)
   HCN [cytosol] <-> HCN [extracellular space]

206. Dimethyl sulfoxide transport via diffusion (extracellular to periplasm) (rxn08358_c0)
   DMSO [cytosol] <-> DMSO [extracellular space]

207. Dimethyl sulfide transport via diffusion (extracellular to periplasm) (rxn08359_c0)
   Methyl sulfide [cytosol] <-> Methyl sulfide [extracellular space]

208. ethanol transport via diffusion (extracellular to periplasm) (rxn08428_c0)
   Ethanol [cytosol] <-> Ethanol [extracellular space]

209. Glyceraldehyde transport via diffusion (extracellular to periplasm) (rxn08635_c0)
   D-Glyceraldehyde [cytosol] <-> D-Glyceraldehyde [extracellular space]

210. h2s transport (periplasm) (rxn08689_c0)
   H+ [cytosol] + H2S [cytosol] <-> H+ [extracellular space] + H2S [extracellular space]

211. hydrogen transport via diffusion (extracellular to periplasm) (rxn08691_c0)
   H2 [cytosol] <-> H2 [extracellular space]

212. Indole transport via diffusion (extracellular to periplasm) (rxn08751_c0)
   indol [cytosol] <-> indol [extracellular space]

213. molybdate transport via diffusion (extracellular to periplasm) (rxn08956_c0)
   Molybdate [cytosol] <-> Molybdate [extracellular space]

214. nitrious oxide transport via diffusion (extracellular to periplasm) (rxn08966_c0)
   Nitrous oxide [cytosol] <-> Nitrous oxide [extracellular space]

215. nitric oxide transport via diffusion (extracellular to periplasm) (rxn09008_c0)
   NO [cytosol] <-> NO [extracellular space]

216. propanal transport via diffusion (extracellular to periplasm) (rxn09169_c0)
   Propanal [cytosol] <-> Propanal [extracellular space]

217. Trimethylamine N-oxide transport via diffusion (extracellular to periplasm) (rxn09317_c0)
   (CH3)3NO [cytosol] <-> (CH3)3NO [extracellular space]

218. Methanethiol Transport (rxn10470_c0)
   MTTL [extracellular space] <-> MTTL [cytosol]

219. Methane Transport (rxn10471_c0)
   Methane [extracellular space] <-> Methane [cytosol]

220. CO transporter via diffusion (rxn10480_c0)
   CO [cytosol] + H+ [extracellular space] <-> H+ [cytosol] + CO [extracellular space]

221. Methanol diffusion (rxn10570_c0)
   Methanol [extracellular space] <-> Methanol [cytosol]

222. methanol:NAD+ oxidoreductase (rxn00430_c0), EC 1.1.1.244
   NAD + Methanol <-> H+ + NADH + Formaldehyde  (cytosol)

223. formaldehyde transport via diffusion (extracellular to periplasm) (rxn08461_c0)
   Formaldehyde [cytosol] <-> Formaldehyde [extracellular space]

224. Nitrogen exchange, diffusion (rxn10577_c0)
   N2 [extracellular space] <-> N2 [cytosol]

225. Ex16 (rxn31154_c0)
   hn [extracellular space] <-> hn [cytosol]

226. TrnRxn_cpd03662 (rxn39175_c0)
   n-Butanol [cytosol] <-> n-Butanol [extracellular space]

227. Acetone diffusion (rxn90022_c0)
   Acetone [cytosol] <-> Acetone [extracellular space]

228. rxn90023_c0
   1,3-Propanediol [cytosol] <-> 1,3-Propanediol [extracellular space]

229. skatole diffusion (rxn90147_c0)
   Skatole [extracellular space] <-> Skatole [cytosol]

230. 5,6-Dihydrothymine:NADP+ oxidoreductase (rxn01028_c0), EC 1.3.1.2
   NADP + Dihydrothymine <-> H+ + NADPH + Thymine  (cytosol)

231. b-ketoacyl synthetase (Iso-C17:0) (rxn05275_c0)
   17 H+ + 12 NADPH + 6 Malonyl-CoA + Isovaleryl-CoA -> 5 H2O + 6 CO2 + 12 NADP + 7 CoA + fa11  (cytosol)

232. b-ketoacyl synthetase (Anteiso-C17:0) (rxn05276_c0)
   17 H+ + 12 NADPH + 6 Malonyl-CoA + 2-Methylbutyryl-CoA -> 5 H2O + 6 CO2 + 12 NADP + 7 CoA + fa12  (cytosol)

233. LPS heptose kinase I (LPS core synthesis) (rxn08708_c0)
   ATP + heptosyl-heptosyl-kdo2-lipidA -> H+ + ADP + phospho-heptosyl-heptosyl-kdo2-lipidA  (cytosol)

234. heptosyltransferase III (LPS core synthesis) (rxn08712_c0)
   ADP-L-glycero-D-manno-heptose + phospho-heptosyl-heptosyl-kdo2-lipidA <-> ADP + heptosyl-phospho-heptosyl-heptosyl-kdo2-lipidA  (cytosol)

235. LPS heptose kinase II (LPS core synthesis) (rxn08709_c0)
   ATP + heptosyl-phospho-heptosyl-heptosyl-kdo2-lipidA -> H+ + ADP + phospho-heptosyl-phospho-heptosyl-heptosyl-kdo2-lipidA  (cytosol)

236. 3-deoxy-D-manno-octulosonic acid transferase III (LPS core biosynthesis) (rxn08954_c0)
   CMP-KDO + phospho-heptosyl-phospho-heptosyl-heptosyl-kdo2-lipidA -> H+ + CMP + kdo-phospho-heptosyl-phospho-heptosyl-heptosyl-kdo2-lipidA  (cytosol)

237. rhamnosyltransferase I (LPS core biosynthesis) (rxn09225_c0)
   4 H+ + dTDP-rhamnose + kdo-phospho-heptosyl-phospho-heptosyl-heptosyl-kdo2-lipidA -> dTDP + inner core oligosaccharide lipid A  (cytosol)

238. glucosyltransferase I (LPS core synthesis) (rxn08618_c0)
   UDP-glucose + inner core oligosaccharide lipid A -> 4 H+ + UDP + glucosyl-inner core oligosaccharide lipid A  (cytosol)

239. galactosyltransferase I (LPS core synthesis) (rxn08583_c0)
   UDP-glucose + glucosyl-inner core oligosaccharide lipid A <-> UDP + galactosyl-glucosyl-inner core oligosaccharide lipid A  (cytosol)

240. glucosyltransferase II (LPS core synthesis) (rxn08619_c0)
   UDP-glucose + galactosyl-glucosyl-inner core oligosaccharide lipid A <-> UDP + glucosyl-galactosyl-glucosyl-inner core oligosaccharide lipid A  (cytosol)

241. glucosyltransferase III (LPS core synthesis) (rxn08620_c0)
   UDP-glucose + glucosyl-galactosyl-glucosyl-inner core oligosaccharide lipid A <-> UDP + glucosyl-glucosyl-galactosyl-glucosyl-inner core oligosaccharide lipid A  (cytosol)

242. heptosyltransferase IV (LPS core synthesis) (rxn08713_c0)
   ADP-L-glycero-D-manno-heptose + glucosyl-glucosyl-galactosyl-glucosyl-inner core oligosaccharide lipid A <-> ADP + core oligosaccharide lipid A  (cytosol)

243. heptosyltransferase I (LPS core synthesis) (rxn08710_c0), EC 2.4.-.-
   ADP-L-glycero-D-manno-heptose + kdo2-lipid a -> ADP + heptosyl-kdo2-lipidA  (cytosol)

244. trehalose transport in via proton symporter (rxn09655_c0)
   TRHL [extracellular space] + H+ [extracellular space] <-> H+ [cytosol] + TRHL [cytosol]

245. folate ABC transporter (rxn90019_c0)
   H2O [cytosol] + ATP [cytosol] + Folate [extracellular space] -> Phosphate [cytosol] + H+ [cytosol] + ADP [cytosol] + Folate [cytosol]

246. folate transport via proton simport (rxn05255_c0)
   H+ [extracellular space] + Folate [extracellular space] <-> H+ [cytosol] + Folate [cytosol]

247. (S)-dihydroorotate:NAD+ oxidoreductase (rxn01361_c0), EC 1.3.1.14
   NAD + S-Dihydroorotate -> H+ + NADH + Orotate  (cytosol)

248. Glutaryl-CoA:(acceptor) 2,3-oxidoreductase (decarboxylating) (rxn01802_c0), EC 1.3.8.6
   H+ + FAD + Glutaryl-CoA -> CO2 + FADH2 + Crotonyl-CoA  (cytosol)

249. Branched-chain acyl-CoA dehydrogenase (rxn02270_c0), EC 1.3.8.5
   H+ + FAD + 2-Methylbutyryl-CoA <-> FADH2 + Tiglyl-CoA  (cytosol)

250. AMP,sulfite:thioredoxin-disulfide oxidoreductase(adenosine-5'-phosphosulfate-forming) (rxn05256_c0), EC 1.8.4.10
   APS + trdrd -> H+ + AMP + Sulfite + trdox  (cytosol)

251. 3-hydroxy-2-methylbutyryl-CoA-dehydrogenase (rxn13419_c0), EC 1.1.1.178
   NAD + 3-Hydroxy-2-methyl-butyryl-CoA <-> 2 H+ + NADH + 2-Methylacetoacetyl-CoA  (cytosol)

252. trans-Cinnamate,NADH:oxygen oxidoreductase (2,3-hydroxylating) (rxn04598_c0), EC 1.14.12.19
   H+ + O2 + NADH + (E)-Cinnamate -> NAD + cis-3-(3-Carboxyethenyl)-3,5-cyclohexadiene-1,2-diol  (cytosol)